Transport, Inner Membrane in an organism or community that the file does not name (part 2 of 2)
Subsystem of iSSON_1240 (pascalaldo/bigg_models_data), a genome-scale metabolic model of an organism or community that the file does not name. It holds 312 reactions and 206 genes.
The model file names no subsystems; reactions are grouped by the subsystem or pathway that their identifiers have in BiGG, VMH, KEGG or MetaCyc, so a group may be only a fragment of its pathway.

162. maltohexaose transport via ABC system (periplasm)
   ATP [cytosol] + H2O [cytosol] + Maltohexaose [periplasm] → ADP [cytosol] + H+ [cytosol] + Maltohexaose [cytosol] + Phosphate [cytosol]
   Genes: SSON_4212 and SSON_4211 and SSON_4210 and SSON_4213

163. maltopentaose transport via ABC system (periplasm)
   ATP [cytosol] + H2O [cytosol] + Maltopentaose [periplasm] → ADP [cytosol] + H+ [cytosol] + Maltopentaose [cytosol] + Phosphate [cytosol]
   Genes: SSON_4212 and SSON_4211 and SSON_4210 and SSON_4213

164. Maltotriose transport via ABC system (periplasm), EC 3.6.3
   ATP [cytosol] + H2O [cytosol] + Maltotriose [periplasm] → ADP [cytosol] + H+ [cytosol] + Maltotriose [cytosol] + Phosphate [cytosol]
   Genes: SSON_4212 and SSON_4211 and SSON_4210 and SSON_4213

165. maltotetraose transport via ABC system (periplasm), EC 3.6.3
   ATP [cytosol] + H2O [cytosol] + Maltotetraose [periplasm] → ADP [cytosol] + H+ [cytosol] + Maltotetraose [cytosol] + Phosphate [cytosol]
   Genes: SSON_4212 and SSON_4211 and SSON_4210 and SSON_4213

166. maltose transport via ABC system (periplasm), EC 3.6.3.19
   ATP [cytosol] + H2O [cytosol] + Maltose [periplasm] → ADP [cytosol] + H+ [cytosol] + Maltose [cytosol] + Phosphate [cytosol]
   Genes: SSON_4212 and SSON_4211 and SSON_4210 and SSON_4213

167. maltose transport via PEP:Pyr PTS (periplasm)
   Maltose [periplasm] + Phosphoenolpyruvate [cytosol] → Maltose 6'-phosphate [cytosol] + Pyruvate [cytosol]
   Genes: SSON_2506 and SSON_1537 and SSON_2504 and SSON_2505

168. Mannose-6-phosphate transport via phosphate antiport (periplasm)
   D-Mannose 6-phosphate [periplasm] + 2 Phosphate [cytosol] → D-Mannose 6-phosphate [cytosol] + 2 Phosphate [periplasm]
   Genes: SSON_3620

169. 2-O-alpha-mannosyl-D-glycerate transport via PEP:Pyr PTS (periplasm)
   2(alpha-D-Mannosyl)-D-glycerate [periplasm] + Phosphoenolpyruvate [cytosol] → 2(alpha-D-Mannosyl-6-phosphate)-D-glycerate [cytosol] + Pyruvate [cytosol]
   Genes: SSON_0682 and SSON_2504 and SSON_2505

170. D-mannose transport via PEP:Pyr PTS (periplasm)
   D-Mannose [periplasm] + Phosphoenolpyruvate [cytosol] → D-Mannose 6-phosphate [cytosol] + Pyruvate [cytosol]
   Genes: SSON_1343 and SSON_1342 and SSON_1341 and SSON_2504 and SSON_2505

171. melibiose transport in via antiport (periplasm)
   H+ [periplasm] + Melibiose [cytosol] → H+ [cytosol] + Melibiose [periplasm]
   Genes: SSON_1600

172. Methanol reversible transport via diffusion (periplasm)
   Methanol [periplasm] ⇌ Methanol [cytosol]
   Genes: none (spontaneous)

173. D-methionine transport via ABC system (periplasm)
   ATP [cytosol] + H2O [cytosol] + D-Methionine [periplasm] → ADP [cytosol] + H+ [cytosol] + D-Methionine [cytosol] + Phosphate [cytosol]
   Genes: SSON_0212 and SSON_0213 and SSON_0211

174. L-methionine S-oxide transport via ABC system (periplasm)
   ATP [cytosol] + H2O [cytosol] + L-Methionine Sulfoxide [periplasm] → ADP [cytosol] + H+ [cytosol] + L-Methionine Sulfoxide [cytosol] + Phosphate [cytosol]

175. L-methionine R-oxide transport via ABC system (periplasm)
   ATP [cytosol] + H2O [cytosol] + L-methionine-R-sulfoxide [periplasm] → ADP [cytosol] + H+ [cytosol] + L-methionine-R-sulfoxide [cytosol] + Phosphate [cytosol]

176. L-methionine transport via ABC system (periplasm)
   ATP [cytosol] + H2O [cytosol] + L-Methionine [periplasm] → ADP [cytosol] + H+ [cytosol] + L-Methionine [cytosol] + Phosphate [cytosol]
   Genes: SSON_0212 and SSON_0213 and SSON_0211

177. mannitol transport via PEP:Pyr PTS (periplasm)
   D-Mannitol [periplasm] + Phosphoenolpyruvate [cytosol] → D-Mannitol 1-phosphate [cytosol] + Pyruvate [cytosol]
   Genes: SSON_3809 and SSON_2504 and SSON_2505

178. manganese (Mn+2) transport in via proton symport (periplasm)
   H+ [periplasm] + Mn2+ [periplasm] → H+ [cytosol] + Mn2+ [cytosol]
   Genes: SSON_2484

179. methanesulfonate transport via ABC system (periplasm)
   ATP [cytosol] + H2O [cytosol] + methanesulfonate [periplasm] → ADP [cytosol] + H+ [cytosol] + methanesulfonate [cytosol] + Phosphate [cytosol]
   Genes: SSON_0939 and SSON_0936 and SSON_0937

180. Nicotinic acid uptake (periplasm)
   Nicotinate [periplasm] → Nicotinate [cytosol]

181. NMN permease (periplasm)
   NMN [periplasm] → NMN [cytosol]
   Genes: SSON_0703

182. NMN transport via NMN glycohydrolase (periplasm), EC 3.2.2.14
   H2O [cytosol] + NMN [periplasm] → H+ [cytosol] + Nicotinamide [cytosol] + alpha-D-Ribose 5-phosphate [cytosol]

183. Orotate transport via proton symport (2 H) (periplasm)
   2 H+ [periplasm] + Orotate [periplasm] → 2 H+ [cytosol] + Orotate [cytosol]
   Genes: SSON_3863

184. phosphatidate transport via ABC system (n-C12:0, periplasm)
   ATP [cytosol] + H2O [cytosol] + 1,2-didodecanoyl-sn-glycerol 3-phosphate [cytosol] → ADP [cytosol] + H+ [cytosol] + 1,2-didodecanoyl-sn-glycerol 3-phosphate [periplasm] + Phosphate [cytosol]
   Genes: SSON_0916

185. phosphatidate transport via ABC system (n-C14:0, periplasm)
   ATP [cytosol] + H2O [cytosol] + 1,2-ditetradecanoyl-sn-glycerol 3-phosphate [cytosol] → ADP [cytosol] + H+ [cytosol] + 1,2-ditetradecanoyl-sn-glycerol 3-phosphate [periplasm] + Phosphate [cytosol]
   Genes: SSON_0916

186. phosphatidate transport via ABC system (n-C14:1, periplasm)
   ATP [cytosol] + H2O [cytosol] + 1,2-ditetradec-7-enoyl-sn-glycerol 3-phosphate [cytosol] → ADP [cytosol] + H+ [cytosol] + 1,2-ditetradec-7-enoyl-sn-glycerol 3-phosphate [periplasm] + Phosphate [cytosol]
   Genes: SSON_0916

187. phosphatidate transport via ABC system (n-C16:0, periplasm)
   ATP [cytosol] + H2O [cytosol] + 1,2-dihexadecanoyl-sn-glycerol 3-phosphate [cytosol] → ADP [cytosol] + H+ [cytosol] + 1,2-dihexadecanoyl-sn-glycerol 3-phosphate [periplasm] + Phosphate [cytosol]
   Genes: SSON_0916

188. phosphatidate transport via ABC system (n-C16:1, periplasm)
   ATP [cytosol] + H2O [cytosol] + 1,2-dihexadec-9-enoyl-sn-glycerol 3-phosphate [cytosol] → ADP [cytosol] + H+ [cytosol] + 1,2-dihexadec-9-enoyl-sn-glycerol 3-phosphate [periplasm] + Phosphate [cytosol]
   Genes: SSON_0916

189. phosphatidate transport via ABC system (n-C18:0, periplasm)
   ATP [cytosol] + H2O [cytosol] + 1,2-dioctadecanoyl-sn-glycerol 3-phosphate [cytosol] → ADP [cytosol] + H+ [cytosol] + 1,2-dioctadecanoyl-sn-glycerol 3-phosphate [periplasm] + Phosphate [cytosol]
   Genes: SSON_0916

190. phosphatidate transport via ABC system (n-C18:1, periplasm)
   ATP [cytosol] + H2O [cytosol] + 1,2-dioctadec-11-enoyl-sn-glycerol 3-phosphate [cytosol] → ADP [cytosol] + H+ [cytosol] + 1,2-dioctadec-11-enoyl-sn-glycerol 3-phosphate [periplasm] + Phosphate [cytosol]
   Genes: SSON_0916

191. phenylacetaldehyde reversible transport via proton symport (periplasm)
   H+ [periplasm] + Phenylacetaldehyde [periplasm] ⇌ H+ [cytosol] + Phenylacetaldehyde [cytosol]

192. phosphatidylethanolamine transport via ABC system (n-C12:0, periplasm)
   ATP [cytosol] + H2O [cytosol] + phosphatidylethanolamine (didodecanoyl, n-C12:0) [cytosol] → ADP [cytosol] + H+ [cytosol] + phosphatidylethanolamine (didodecanoyl, n-C12:0) [periplasm] + Phosphate [cytosol]
   Genes: SSON_0916

193. phosphatidylethanolamine transport via ABC system (n-C14:0, periplasm)
   ATP [cytosol] + H2O [cytosol] + phosphatidylethanolamine (ditetradecanoyl, n-C14:0) [cytosol] → ADP [cytosol] + H+ [cytosol] + phosphatidylethanolamine (ditetradecanoyl, n-C14:0) [periplasm] + Phosphate [cytosol]
   Genes: SSON_0916

194. phosphatidylethanolamine transport via ABC system (n-C14:1, periplasm)
   ATP [cytosol] + H2O [cytosol] + phosphatidylethanolamine (ditetradec-7-enoyl, n-C14:1) [cytosol] → ADP [cytosol] + H+ [cytosol] + phosphatidylethanolamine (ditetradec-7-enoyl, n-C14:1) [periplasm] + Phosphate [cytosol]
   Genes: SSON_0916

195. phosphatidylethanolamine transport via ABC system (n-C16:0, periplasm)
   ATP [cytosol] + H2O [cytosol] + phosphatidylethanolamine (dihexadecanoyl, n-C16:0) [cytosol] → ADP [cytosol] + H+ [cytosol] + phosphatidylethanolamine (dihexadecanoyl, n-C16:0) [periplasm] + Phosphate [cytosol]
   Genes: SSON_0916

196. phosphatidylethanolamine transport via ABC system (n-C16:1, periplasm)
   ATP [cytosol] + H2O [cytosol] + phosphatidylethanolamine (dihexadec-9enoyl, n-C16:1) [cytosol] → ADP [cytosol] + H+ [cytosol] + phosphatidylethanolamine (dihexadec-9enoyl, n-C16:1) [periplasm] + Phosphate [cytosol]
   Genes: SSON_0916

197. phosphatidylethanolamine transport via ABC system (n-C18:0, periplasm)
   ATP [cytosol] + H2O [cytosol] + phosphatidylethanolamine (dioctadecanoyl, n-C18:0) [cytosol] → ADP [cytosol] + H+ [cytosol] + phosphatidylethanolamine (dioctadecanoyl, n-C18:0) [periplasm] + Phosphate [cytosol]
   Genes: SSON_0916

198. phosphatidylethanolamine transport via ABC system (n-C18:1, periplasm)
   ATP [cytosol] + H2O [cytosol] + phosphatidylethanolamine (dioctadec-11-enoyl, n-C18:1) [cytosol] → ADP [cytosol] + H+ [cytosol] + phosphatidylethanolamine (dioctadec-11-enoyl, n-C18:1) [periplasm] + Phosphate [cytosol]
   Genes: SSON_0916

199. phosphatidylglycerol transport via ABC system (n-C12:0, periplasm)
   ATP [cytosol] + H2O [cytosol] + Phosphatidylglycerol (didodecanoyl, n-C12:0) [cytosol] → ADP [cytosol] + H+ [cytosol] + Phosphatidylglycerol (didodecanoyl, n-C12:0) [periplasm] + Phosphate [cytosol]
   Genes: SSON_0916

200. phosphatidylglycerol transport via ABC system (n-C14:0, periplasm)
   ATP [cytosol] + H2O [cytosol] + Phosphatidylglycerol (ditetradecanoyl, n-C14:0) [cytosol] → ADP [cytosol] + H+ [cytosol] + Phosphatidylglycerol (ditetradecanoyl, n-C14:0) [periplasm] + Phosphate [cytosol]
   Genes: SSON_0916

201. phosphatidylglycerol transport via ABC system (n-C14:1, periplasm)
   ATP [cytosol] + H2O [cytosol] + Phosphatidylglycerol (ditetradec-7-enoyl, n-C14:1) [cytosol] → ADP [cytosol] + H+ [cytosol] + Phosphatidylglycerol (ditetradec-7-enoyl, n-C14:1) [periplasm] + Phosphate [cytosol]
   Genes: SSON_0916

202. phosphatidylglycerol transport via ABC system (n-C16:0, periplasm)
   ATP [cytosol] + H2O [cytosol] + Phosphatidylglycerol (dihexadecanoyl, n-C16:0) [cytosol] → ADP [cytosol] + H+ [cytosol] + Phosphatidylglycerol (dihexadecanoyl, n-C16:0) [periplasm] + Phosphate [cytosol]
   Genes: SSON_0916

203. phosphatidylglycerol transport via ABC system (n-C16:1, periplasm)
   ATP [cytosol] + H2O [cytosol] + Phosphatidylglycerol (dihexadec-9-enoyl, n-C16:1) [cytosol] → ADP [cytosol] + H+ [cytosol] + Phosphatidylglycerol (dihexadec-9-enoyl, n-C16:1) [periplasm] + Phosphate [cytosol]
   Genes: SSON_0916

204. phosphatidylglycerol transport via ABC system (n-C18:0, periplasm)
   ATP [cytosol] + H2O [cytosol] + Phosphatidylglycerol (dioctadecanoyl, n-C18:0) [cytosol] → ADP [cytosol] + H+ [cytosol] + Phosphatidylglycerol (dioctadecanoyl, n-C18:0) [periplasm] + Phosphate [cytosol]
   Genes: SSON_0916

205. phosphatidylglycerol transport via ABC system (n-C18:1, periplasm)
   ATP [cytosol] + H2O [cytosol] + Phosphatidylglycerol (dioctadec-11-enoyl, n-C18:1) [cytosol] → ADP [cytosol] + H+ [cytosol] + Phosphatidylglycerol (dioctadec-11-enoyl, n-C18:1) [periplasm] + Phosphate [cytosol]
   Genes: SSON_0916

206. phosphatidylglycerophosphate transport via ABC system (n-C12:0, periplasm)
   ATP [cytosol] + H2O [cytosol] + Phosphatidylglycerophosphate (didodecanoyl, n-C12:0) [cytosol] → ADP [cytosol] + H+ [cytosol] + Phosphatidylglycerophosphate (didodecanoyl, n-C12:0) [periplasm] + Phosphate [cytosol]
   Genes: SSON_0916

207. phosphatidylglycerophosphate transport via ABC system (n-C14:0, periplasm)
   ATP [cytosol] + H2O [cytosol] + Phosphatidylglycerophosphate (ditetradecanoyl, n-C14:0) [cytosol] → ADP [cytosol] + H+ [cytosol] + Phosphatidylglycerophosphate (ditetradecanoyl, n-C14:0) [periplasm] + Phosphate [cytosol]
   Genes: SSON_0916

208. phosphatidylglycerophosphate transport via ABC system (n-C14:1, periplasm)
   ATP [cytosol] + H2O [cytosol] + Phosphatidylglycerophosphate (ditetradec-7-enoyl, n-C14:1) [cytosol] → ADP [cytosol] + H+ [cytosol] + Phosphatidylglycerophosphate (ditetradec-7-enoyl, n-C14:1) [periplasm] + Phosphate [cytosol]
   Genes: SSON_0916

209. phosphatidylglycerophosphate transport via ABC system (n-C16:0, periplasm)
   ATP [cytosol] + H2O [cytosol] + Phosphatidylglycerophosphate (dihexadecanoyl, n-C16:0) [cytosol] → ADP [cytosol] + H+ [cytosol] + Phosphatidylglycerophosphate (dihexadecanoyl, n-C16:0) [periplasm] + Phosphate [cytosol]
   Genes: SSON_0916

210. phosphatidylglycerophosphate transport via ABC system (n-C16:1, periplasm)
   ATP [cytosol] + H2O [cytosol] + Phosphatidylglycerophosphate (dihexadec-9-enoyl, n-C16:1) [cytosol] → ADP [cytosol] + H+ [cytosol] + Phosphatidylglycerophosphate (dihexadec-9-enoyl, n-C16:1) [periplasm] + Phosphate [cytosol]
   Genes: SSON_0916

211. phosphatidylglycerophosphate transport via ABC system (n-C18:0, periplasm)
   ATP [cytosol] + H2O [cytosol] + Phosphatidylglycerophosphate (dioctadecanoyl, n-C18:0) [cytosol] → ADP [cytosol] + H+ [cytosol] + Phosphatidylglycerophosphate (dioctadecanoyl, n-C18:0) [periplasm] + Phosphate [cytosol]
   Genes: SSON_0916

212. phosphatidylglycerophosphate transport via ABC system (n-C18:1, periplasm)
   ATP [cytosol] + H2O [cytosol] + Phosphatidylglycerophosphate (dioctadec-11-enoyl, n-C18:1) [cytosol] → ADP [cytosol] + H+ [cytosol] + Phosphatidylglycerophosphate (dioctadec-11-enoyl, n-C18:1) [periplasm] + Phosphate [cytosol]
   Genes: SSON_0916

213. protoheme transport via ABC system (periplasm), EC 3.6.3.41
   ATP [cytosol] + H2O [cytosol] + Protoheme [cytosol] → ADP [cytosol] + H+ [cytosol] + Protoheme [periplasm] + Phosphate [cytosol]
   Genes: SSON_2259 and SSON_2258 and SSON_2257 and SSON_2256 and SSON_2255

214. L-phenylalanine reversible transport via proton symport (periplasm)
   H+ [periplasm] + L-Phenylalanine [periplasm] ⇌ H+ [cytosol] + L-Phenylalanine [cytosol]
   Genes: SSON_1651 or SSON_0120 or SSON_0527

215. Pantothenate sodium symporter (periplasm)
   Sodium [periplasm] + (R)-Pantothenate [periplasm] → Sodium [cytosol] + (R)-Pantothenate [cytosol]
   Genes: SSON_3399

216. propanal transport via channel (periplasm)
   Propanal [cytosol] ⇌ Propanal [periplasm]

217. Na+/Propionate symporter (periplasm)
   Sodium [periplasm] + Propionate (n-C3:0) [periplasm] → Sodium [cytosol] + Propionate (n-C3:0) [cytosol]
   Genes: SSON_1035

218. 3-phenylpropionate transport via proton symport, reversible (periplasm)
   H+ [periplasm] + Phenylpropanoate [periplasm] ⇌ H+ [cytosol] + Phenylpropanoate [cytosol]
   Genes: SSON_2618

219. L-Prolinylglycine (Pro-Gly) transport via ABC system (periplasm)
   ATP [cytosol] + H2O [cytosol] + L-Prolinylglycine [periplasm] → ADP [cytosol] + H+ [cytosol] + Phosphate [cytosol] + L-Prolinylglycine [cytosol]
   Genes: SSON_3846 and SSON_3847 and SSON_3848 and SSON_3849 and SSON_3850

220. L-proline transport via ABC system (periplasm)
   ATP [cytosol] + H2O [cytosol] + L-Proline [periplasm] → ADP [cytosol] + H+ [cytosol] + Phosphate [cytosol] + L-Proline [cytosol]
   Genes: SSON_2822 and SSON_2823 and SSON_2824

221. L-proline reversible transport via proton symport (periplasm)
   H+ [periplasm] + L-Proline [periplasm] ⇌ H+ [cytosol] + L-Proline [cytosol]
   Genes: SSON_4286

222. Na+/Proline-L symporter (periplasm)
   Sodium [periplasm] + L-Proline [periplasm] → Sodium [cytosol] + L-Proline [cytosol]
   Genes: SSON_1035

223. psicoselysine transport via proton symport (periplasm)
   H+ [periplasm] + psicoselysine [periplasm] → H+ [cytosol] + psicoselysine [cytosol]
   Genes: SSON_3502

224. putrescine transport via ABC system (periplasm), EC 3.6.3.31
   ATP [cytosol] + H2O [cytosol] + Putrescine [periplasm] → ADP [cytosol] + H+ [cytosol] + Phosphate [cytosol] + Putrescine [cytosol]
   Genes: (SSON_0839 and SSON_0840 and SSON_0841 and SSON_0842) or (SSON_1144 and SSON_1143 and SSON_1142 and SSON_1141) or (SSON_1697 and SSON_1696 and ydcU and SSON_1694)

225. putrescine/ornithine antiporter (periplasm)
   Ornithine [cytosol] + Putrescine [periplasm] ⇌ Ornithine [periplasm] + Putrescine [cytosol]
   Genes: SSON_0643

226. arginine/ornithine antiporter (periplasm)
   L-Arginine [periplasm] + Ornithine [cytosol] ⇌ L-Arginine [cytosol] + Ornithine [periplasm]
   Genes: SSON_1555

227. Arginine/agmatine antiport (periplasm)
   Agmatine [cytosol] + L-Arginine [periplasm] ⇌ Agmatine [periplasm] + L-Arginine [cytosol]
   Genes: SSON_4290

228. L-arginine transport out via proton antiport (cytoplasm to periplasm)
   L-Arginine [cytosol] + H+ [periplasm] → L-Arginine [periplasm] + H+ [cytosol]
   Genes: SSON_3075

229. L-arginine transport via ABC system (periplasm), EC 3.6.3.21
   L-Arginine [periplasm] + ATP [cytosol] + H2O [cytosol] → ADP [cytosol] + L-Arginine [cytosol] + H+ [cytosol] + Phosphate [cytosol]
   Genes: (SSON_2368 and SSON_2365 and SSON_2364 and SSON_2366) or (SSON_0848 and SSON_0845 and SSON_0846 and SSON_0849 and SSON_0847)

230. ornithine transport via ABC system (periplasm), EC 3.6.3.21
   ATP [cytosol] + H2O [cytosol] + Ornithine [periplasm] → ADP [cytosol] + H+ [cytosol] + Ornithine [cytosol] + Phosphate [cytosol]
   Genes: SSON_2368 and SSON_2365 and SSON_2364 and SSON_2366

231. putrescine transport in via proton symport
   H+ [periplasm] + Putrescine [periplasm] → H+ [cytosol] + Putrescine [cytosol]
   Genes: SSON_1844 or SSON_0643

232. pyridoxamine import
   Pyridoxamine [periplasm] → Pyridoxamine [cytosol]

233. pyridoxine import
   Pyridoxine [periplasm] → Pyridoxine [cytosol]

234. pyridoxal import
   Pyridoxal [periplasm] → Pyridoxal [cytosol]

235. Quinate transport (periplasm)
   Quinate [periplasm] ⇌ Quinate [cytosol]

236. D-ribose transport via ABC system (periplasm), EC 3.6.3.17
   ATP [cytosol] + H2O [cytosol] + D-Ribose [periplasm] → ADP [cytosol] + H+ [cytosol] + Phosphate [cytosol] + D-Ribose [cytosol]
   Genes: SSON_4412 and SSON_4409 and SSON_4410 and SSON_4411

237. L-rhamnose transport via proton symport (periplasm)
   H+ [periplasm] + L-Rhamnose [periplasm] → H+ [cytosol] + L-Rhamnose [cytosol]
   Genes: SSON_4077

238. D-sorbitol transport via PEP:Pyr PTS (periplasm)
   Phosphoenolpyruvate [cytosol] + D-Sorbitol [periplasm] → Pyruvate [cytosol] + D-Sorbitol 6-phosphate [cytosol]
   Genes: SSON_2504 and SSON_2505 and SSON_2846 and SSON_2848 and SSON_2847

239. L-serine reversible transport via proton symport (periplasm)
   H+ [periplasm] + L-Serine [periplasm] ⇌ H+ [cytosol] + L-Serine [cytosol]
   Genes: SSON_2953 or SSON_3273

240. L-serine via sodium symport (periplasm)
   Sodium [periplasm] + L-Serine [periplasm] → Sodium [cytosol] + L-Serine [cytosol]
   Genes: SSON_3242

241. shikimate transport in via proton symport (periplasm)
   H+ [periplasm] + Shikimate [periplasm] → H+ [cytosol] + Shikimate [cytosol]
   Genes: SSON_4052

242. sucrose transport via PEP:Pyr  (periplasm)
   Phosphoenolpyruvate [cytosol] + Sucrose [periplasm] → Pyruvate [cytosol] + Sucrose 6-phosphate [cytosol]
   Genes: SSON_2506 and murP and SSON_2504 and SSON_2505

243. sulfoacetate transport via ABC system (periplasm)
   ATP [cytosol] + H2O [cytosol] + sulfoacetate [periplasm] → ADP [cytosol] + H+ [cytosol] + Phosphate [cytosol] + sulfoacetate [cytosol]
   Genes: SSON_0939 and SSON_0936 and SSON_0937

244. D-tartrate transport via proton symport (3 H) (periplasm)
   3 H+ [periplasm] + D-tartrate [periplasm] → 3 H+ [cytosol] + D-tartrate [cytosol]
   Genes: SSON_4300

245. taurine transport via ABC system (periplasm), EC 3.6.3.36
   ATP [cytosol] + H2O [cytosol] + Taurine [periplasm] → ADP [cytosol] + H+ [cytosol] + Phosphate [cytosol] + Taurine [cytosol]
   Genes: SSON_0343 and SSON_0344 and SSON_0345

246. thiol:disulfide reductase (DsbC)
   protein disulfide isomerase II (oxidized) [periplasm] + fused thiol:disulfide interchange protein (reduced) [cytosol] → protein disulfide isomerase II (reduced) [periplasm] + fused thiol:disulfide interchange protein (oxidized) [cytosol]
   Genes: SSON_3046 and SSON_4319

247. thiol:disulfide reductase (DsbG)
   fused thiol:disulfide interchange protein (reduced) [cytosol] + periplasmic disulfide isomerase/thiol-disulphide oxidase (oxidized) [periplasm] → fused thiol:disulfide interchange protein (oxidized) [cytosol] + periplasmic disulfide isomerase/thiol-disulphide oxidase (reduced) [periplasm]
   Genes: SSON_4319 and SSON_0556

248. thymidine transport in via proton symport (periplasm)
   H+ [periplasm] + Thymidine [periplasm] → H+ [cytosol] + Thymidine [cytosol]
   Genes: SSON_2485 or SSON_3232

249. thiamine transport via ABC system (periplasm)
   ATP [cytosol] + H2O [cytosol] + Thiamin [periplasm] → ADP [cytosol] + H+ [cytosol] + Phosphate [cytosol] + Thiamin [cytosol]
   Genes: SSON_0074 and SSON_0073 and SSON_0072

250. thymine transport out via proton antiport (periplasm)
   H+ [periplasm] + Thymine [cytosol] → H+ [cytosol] + Thymine [periplasm]

251. trehalose transport via PEP:Pyr PTS (periplasm), EC 2.7.1.69
   Phosphoenolpyruvate [cytosol] + Trehalose [periplasm] → Pyruvate [cytosol] + alpha,alpha'-Trehalose 6-phosphate [cytosol]
   Genes: SSON_2506 and SSON_2504 and SSON_2505 and SSON_4421

252. L-tryptophan reversible transport via proton symport (periplasm)
   H+ [periplasm] + L-Tryptophan [periplasm] ⇌ H+ [cytosol] + L-Tryptophan [cytosol]
   Genes: SSON_3307 or SSON_1651 or SSON_0120

253. L-tyrosine reversible transport via proton symport (periplasm)
   H+ [periplasm] + L-Tyrosine [periplasm] ⇌ H+ [cytosol] + L-Tyrosine [cytosol]
   Genes: SSON_1651 or SSON_1211 or SSON_0120 or SSON_0527

254. uracil transport in via proton symport (periplasm)
   H+ [periplasm] + Uracil [periplasm] → H+ [cytosol] + Uracil [cytosol]
   Genes: SSON_2579

255. Urea transport via facilitate diffusion (periplasm)
   Urea [periplasm] ⇌ Urea [cytosol]
   Genes: SSON_4096

256. uridine transport in via proton symport (periplasm)
   H+ [periplasm] + Uridine [periplasm] → H+ [cytosol] + Uridine [cytosol]
   Genes: SSON_2485 or SSON_3232

257. L-valine transport via ABC system (periplasm)
   ATP [cytosol] + H2O [cytosol] + L-Valine [periplasm] → ADP [cytosol] + H+ [cytosol] + Phosphate [cytosol] + L-Valine [cytosol]
   Genes: SSON_3692 and SSON_3693 and SSON_3695 and SSON_3698 and SSON_3694

258. L-valine reversible transport via proton symport (periplasm)
   H+ [periplasm] + L-Valine [periplasm] ⇌ H+ [cytosol] + L-Valine [cytosol]
   Genes: SSON_0378 or (SSON_2827 and SSON_2826)

259. xanthine transport in via proton symport (periplasm)
   H+ [periplasm] + Xanthine [periplasm] → H+ [cytosol] + Xanthine [cytosol]
   Genes: SSON_3751

260. xanthine reversible transport (periplasm)
   Xanthine [periplasm] ⇌ Xanthine [cytosol]

261. D-xylose transport in via proton symport (periplasm)
   H+ [periplasm] + D-Xylose [periplasm] → H+ [cytosol] + D-Xylose [cytosol]
   Genes: SSON_4209

262. Tartrate facilitated transport periplasm
   L-tartrate [periplasm] ⇌ L-tartrate [cytosol]

263. Tartrate/succinate antiporter (periplasm)
   Succinate [cytosol] + L-tartrate [periplasm] ⇌ Succinate [periplasm] + L-tartrate [cytosol]
   Genes: SSON_3200

264. succinate transport via proton symport (2 H) (periplasm)
   2 H+ [periplasm] + Succinate [periplasm] → 2 H+ [cytosol] + Succinate [cytosol]
   Genes: SSON_3863

265. Citrate transport via succinate antiport (periplasm)
   Citrate [periplasm] + Succinate [cytosol] → Citrate [cytosol] + Succinate [periplasm]
   Genes: SSON_0564

266. citrate transport out via proton antiport (periplasm)
   Citrate [cytosol] + H+ [periplasm] → Citrate [periplasm] + H+ [cytosol]

267. Succintate transport via proton symport (3 H) (periplasm)
   3 H+ [periplasm] + Succinate [periplasm] → 3 H+ [cytosol] + Succinate [cytosol]
   Genes: SSON_4300 or SSON_4321

268. succinate:aspartate antiporter (periplasm)
   L-Aspartate [periplasm] + Succinate [cytosol] → L-Aspartate [cytosol] + Succinate [periplasm]
   Genes: SSON_4321 or SSON_4300 or SSON_0574 Closed in the default model.

269. succinate transport out via proton antiport (periplasm)
   H+ [periplasm] + Succinate [cytosol] → H+ [cytosol] + Succinate [periplasm]

270. succinate:fumarate antiporter (periplasm)
   Fumarate [periplasm] + Succinate [cytosol] → Fumarate [cytosol] + Succinate [periplasm]
   Genes: SSON_4300 or SSON_0574 or SSON_4321 Closed in the default model.

271. succinate:malate antiporter (periplasm)
   L-Malate [periplasm] + Succinate [cytosol] → L-Malate [cytosol] + Succinate [periplasm]
   Genes: SSON_4321 or SSON_4300 or SSON_0574 Closed in the default model.

272. L-malate transport out via proton antiport (periplasm)
   H+ [periplasm] + L-Malate [cytosol] → H+ [cytosol] + L-Malate [periplasm]

273. Malate transport via proton symport (2 H) (periplasm)
   2 H+ [periplasm] + L-Malate [periplasm] → 2 H+ [cytosol] + L-Malate [cytosol]
   Genes: SSON_3863

274. Malate transport via proton symport (3 H) (periplasm)
   3 H+ [periplasm] + L-Malate [periplasm] → 3 H+ [cytosol] + L-Malate [cytosol]
   Genes: SSON_4300 or SSON_4321

275. succinate:D-tartrate antiporter (periplasm)
   Succinate [cytosol] + D-tartrate [periplasm] → Succinate [periplasm] + D-tartrate [cytosol]
   Genes: SSON_4300 Closed in the default model.

276. 4 hydroxyphenylacetate transport in via proton symport periplasm
   4-Hydroxyphenylacetate [periplasm] + H+ [periplasm] → 4-Hydroxyphenylacetate [cytosol] + H+ [cytosol]
   Genes: SSON_4493

277. Aminoimidazole riboside facilitated transport periplasm
   Aminoimidazole-riboside [periplasm] ⇌ Aminoimidazole-riboside [cytosol]

278. L cystine uptake via ABC system periplasm, EC 3.6.3.21
   ATP [cytosol] + L-Cystine [periplasm] + H2O [cytosol] → ADP [cytosol] + L-Cystine [cytosol] + H+ [cytosol] + Phosphate [cytosol]

279. 4-hydroxy-L-threonine transport
   4-Hydroxy-L-threonine [periplasm] + H+ [periplasm] ⇌ 4-Hydroxy-L-threonine [cytosol] + H+ [cytosol]
   Genes: SSON_3273

280. 1-deoxy-d-xyluose transport
   1-deoxy-D-xylulose [periplasm] + H+ [periplasm] → 1-deoxy-D-xylulose [cytosol] + H+ [cytosol]

281. Oxaloacetate transport via proton symport 2 H  periplasm
   2 H+ [periplasm] + Oxaloacetate [periplasm] → 2 H+ [cytosol] + Oxaloacetate [cytosol]
   Genes: SSON_3863

282. Cyanate transport via proton symport (periplasm)
   Cyanate [periplasm] + H+ [periplasm] → Cyanate [cytosol] + H+ [cytosol]

283. L-xylulose transport in via proton symport (periplasm)
   H+ [periplasm] + L-Xylulose [periplasm] → H+ [cytosol] + L-Xylulose [cytosol]

284. D-allose transport via ABC system (periplasm)
   D-Allose [periplasm] + ATP [cytosol] + H2O [cytosol] → ADP [cytosol] + D-Allose [cytosol] + H+ [cytosol] + Phosphate [cytosol]

285. Xanthosine transport via proton symport (periplasm)
   H+ [periplasm] + Xanthosine [periplasm] ⇌ H+ [cytosol] + Xanthosine [cytosol]

286. S-methylmethionine permease (periplasm)
   H+ [periplasm] + S-Methyl-L-methionine [periplasm] → H+ [cytosol] + S-Methyl-L-methionine [cytosol]

287. cytosine transport in via proton symport (periplasm)
   Cytosine [periplasm] + H+ [periplasm] → Cytosine [cytosol] + H+ [cytosol]

288. L-arabinose transport via ABC system (periplasm), EC 3.6.3.17
   L-Arabinose [periplasm] + ATP [cytosol] + H2O [cytosol] → ADP [cytosol] + L-Arabinose [cytosol] + H+ [cytosol] + Phosphate [cytosol]
   Genes: SSON_1217 and SSON_1218 and SSON_1219

289. L-arabinose transport via proton symport (periplasm)
   L-Arabinose [periplasm] + H+ [periplasm] ⇌ L-Arabinose [cytosol] + H+ [cytosol]
   Genes: SSON_3001

290. L-arabinose transport via proton antiport (periplasm)
   L-Arabinose [cytosol] + H+ [periplasm] → L-Arabinose [periplasm] + H+ [cytosol]
   Genes: SSON_1600

291. D-carnitine transport via ABC system (periplasm)
   ATP [cytosol] + D-Carnitine [periplasm] + H2O [cytosol] → ADP [cytosol] + D-Carnitine [cytosol] + H+ [cytosol] + Phosphate [cytosol]
   Genes: SSON_2822 and SSON_2823 and SSON_2824

292. D-carnitine outward transport (H+ antiport)
   D-Carnitine [periplasm] + H+ [periplasm] ⇌ D-Carnitine [cytosol] + H+ [cytosol]
   Genes: SSON_4286

293. L-carnitine/D-carnitine antiporter (periplasm)
   D-Carnitine [cytosol] + L-Carnitine [periplasm] → D-Carnitine [periplasm] + L-Carnitine [cytosol]
   Genes: SSON_0048

294. L-cysteine export via ABC system (cytoplasm to periplasm), EC 3.6.3.21
   ATP [cytosol] + L-Cysteine [cytosol] + H2O [cytosol] → ADP [cytosol] + L-Cysteine [periplasm] + H+ [cytosol] + Phosphate [cytosol]
   Genes: SSON_0887 and SSON_0888

295. L-cysteine uptake via ABC system (periplasm), EC 3.6.3.21
   ATP [cytosol] + L-Cysteine [periplasm] + H2O [cytosol] → ADP [cytosol] + L-Cysteine [cytosol] + H+ [cytosol] + Phosphate [cytosol]

296. L-cysteine export via facilitated transport
   L-Cysteine [cytosol] → L-Cysteine [periplasm]
   Genes: SSON_2704

297. formate transport via proton symport (uptake only, periplasm)
   Formate [periplasm] + H+ [periplasm] → Formate [cytosol] + H+ [cytosol]
   Genes: SSON_0905

298. formate transport via diffusion (cytoplasm to periplasm)
   Formate [cytosol] → Formate [periplasm]
   Genes: SSON_0905

299. glutathione export via ABC system (cytoplasm to periplasm)
   ATP [cytosol] + Reduced glutathione [cytosol] + H2O [cytosol] → ADP [cytosol] + Reduced glutathione [periplasm] + H+ [cytosol] + Phosphate [cytosol]
   Genes: SSON_0887 and SSON_0888

300. Reduced glutathione via ABC system (periplasm)
   ATP [cytosol] + Reduced glutathione [periplasm] + H2O [cytosol] → ADP [cytosol] + Reduced glutathione [cytosol] + H+ [cytosol] + Phosphate [cytosol]
   Genes: SSON_0811 and SSON_0812 and SSON_0813 and SSON_0814

301. L-lysine transport via ABC system (periplasm), EC 3.6.3.21
   ATP [cytosol] + H2O [cytosol] + L-Lysine [periplasm] → ADP [cytosol] + H+ [cytosol] + L-Lysine [cytosol] + Phosphate [cytosol]
   Genes: SSON_2368 and SSON_2365 and SSON_2364 and SSON_2366

302. L-lysine transport out via proton antiport (cytoplasm to periplasm)
   H+ [periplasm] + L-Lysine [cytosol] → H+ [cytosol] + L-Lysine [periplasm]
   Genes: SSON_3075

303. L-lysine transport in via proton symport (periplasm)
   H+ [periplasm] + L-Lysine [periplasm] → H+ [cytosol] + L-Lysine [cytosol]
   Genes: SSON_2212

304. spermidine transport via ABC system (periplasm), EC 3.6.3.31
   ATP [cytosol] + H2O [cytosol] + Spermidine [periplasm] → ADP [cytosol] + H+ [cytosol] + Phosphate [cytosol] + Spermidine [cytosol]
   Genes: (SSON_1144 and SSON_1143 and SSON_1142 and SSON_1141) or (SSON_1697 and SSON_1696 and ydcU and SSON_1694)

305. spermidine transport out via proton antiport (periplasm)
   H+ [periplasm] + Spermidine [cytosol] → H+ [cytosol] + Spermidine [periplasm]
   Genes: SSON_1561 and SSON_1560

306. L-threonine transport via ABC system (periplasm)
   ATP [cytosol] + H2O [cytosol] + L-Threonine [periplasm] → ADP [cytosol] + H+ [cytosol] + Phosphate [cytosol] + L-Threonine [cytosol]
   Genes: SSON_3692 and SSON_3693 and SSON_3695 and SSON_3698 and SSON_3694

307. L-threonine efflux transport via proton antiport (periplasm)
   H+ [periplasm] + L-Threonine [cytosol] → H+ [cytosol] + L-Threonine [periplasm]
   Genes: SSON_0793 or SSON_3997

308. L-threonine reversible transport via proton symport (periplasm)
   H+ [periplasm] + L-Threonine [periplasm] ⇌ H+ [cytosol] + L-Threonine [cytosol]
   Genes: SSON_3273

309. L-threonine  via sodium symport (periplasm)
   Sodium [periplasm] + L-Threonine [periplasm] → Sodium [cytosol] + L-Threonine [cytosol]
   Genes: SSON_3242

310. D-arabinose transport via proton symport (periplasm)
   D-Arabinose [periplasm] + H+ [periplasm] ⇌ D-Arabinose [cytosol] + H+ [cytosol]
   Genes: SSON_3001

311. D-arabinose transport via proton antiport (periplasm)
   D-Arabinose [cytosol] + H+ [periplasm] → D-Arabinose [periplasm] + H+ [cytosol]
   Genes: SSON_1600

312. D-arabinose transport via ABC system (periplasm)
   D-Arabinose [periplasm] + ATP [cytosol] + H2O [cytosol] → ADP [cytosol] + D-Arabinose [cytosol] + H+ [cytosol] + Phosphate [cytosol]
   Genes: SSON_1217 and SSON_1218 and SSON_1219